2-Acyl-sn-glycero-3-phosphoglycerol (N-C14:0) metabolism (SMP0699131)

Organism: Yersinia enterocolitica
Category: Metabolite Pathway / Metabolic
Propagated by homology from SMP0653532

Summary
The metabolism of 1-Acyl-sn-glycero-3-phosphoethanolamine compounds represents a tightly coordinated sequence of biosynthetic and degradative processes that connect lipid metabolism with central carbon pathways such as glycolysis. The pathway typically begins with the formation of glycerol 3-phosphate, generated through the NADPH-dependent reduction of dihydroxyacetone phosphate (DHAP) by glycerol-3-phosphate dehydrogenase, linking the lipid pathway to glycolytic intermediates. This glycerol 3-phosphate then serves as a foundational scaffold for phospholipid biosynthesis. In the first acylation step, glycerol-3-phosphate acyltransferase transfers an acyl group from a corresponding acyl-CoA (such as lauroyl-, myristoyl-, or palmitoyl-CoA) to the sn-1 position, producing a lysophosphatidic acid (LysoPA) species. A second acyl chain, typically unsaturated, is added at the sn-2 position by 1-acylglycerol-3-phosphate O-acyltransferase, forming a fully acylated phosphatidic acid (PA). This PA is then activated by CDP-diglyceride synthetase using cytidine triphosphate (CTP) to yield CDP-diacylglycerol (CDP-DG), a key intermediate in the biosynthesis of phospholipids. Through the action of phosphatidylserine synthase, L-serine is incorporated to form phosphatidylserine (PS), which is subsequently decarboxylated by phosphatidylserine decarboxylase to produce phosphatidylethanolamine (PE). This PE can then undergo N-acylation of its ethanolamine headgroup, catalyzed by phospholipase A1, which transfers an additional acyl group (often saturated) from an acyl-CoA to form 1-Acyl-sn-glycero-3-phosphoethanolamine (N-acyl-PE). At this point, the N-acyl-PE molecule may function as a membrane-associated signaling or structural lipid. However, it can also be routed back into central metabolism. Glycerophosphoryl diester phosphodiesterase hydrolyzes the compound to yield 1-acyl-sn-glycerol 3-phosphate, ethanolamine, and a proton. The liberated ethanolamine is further catabolized by ethanolamine ammonia-lyase, which converts it into acetaldehyde and ammonia. Acetaldehyde is then oxidized by acetaldehyde dehydrogenase in the presence of NAD⁺ and Coenzyme A to form acetyl-CoA, a core metabolic intermediate that feeds directly into the TCA cycle or glycolysis via the acetyl-CoA.